Nucleotides in Succinivibrio dextrinosolvens DSM 3072
Subsystem of EMBL GEMs Succinivibrio dextrinosolvens DSM 3072, a genome-scale metabolic model of Succinivibrio dextrinosolvens DSM 3072. It holds 3 reactions and 1 gene.
The model file names no subsystems; reactions are grouped by the subsystem or pathway that their identifiers have in BiGG, VMH, KEGG or MetaCyc, so a group may be only a fragment of its pathway.

reaction | equation | compartment | EC | gene rule | PMID
ADKd: Adenylate kinase (d form) | DAMP + DATP <-> 2 DADP | cytosol | - | - | -
CPK1: Adenylate kinase | CMP + CTP <-> 2 CDP | cytosol | - | WP_031492841.1 | -
CYTK2_1: Adenylate kinase | CTP + DCMP <-> CDP + DCDP | cytosol | - | WP_031492841.1 | -